Path2Models BMID000000142050: Tetracycline biosynthesis
Organism: Corynebacterium diphtheriae (strain 241)
1 reaction and 2 genes.
The model assigns no subsystems; reactions are grouped by the KEGG pathway of their KEGG reaction, so a group may be only a fragment of its pathway. Arrows are two-way because the pipeline did not curate directions.

1. Acetyl-CoA:carbon-dioxide ligase (ADP-forming) (MNXR358_i), EC 6.4.1.2
   H(+) + malonyl-CoA(5-) + ADP + phosphate <=> acetyl-CoA(4-) + ATP + bicarbonate  (intracellular)
   Genes: CD241_0714 or CD241_0589